Carbon fixation in photosynthetic organisms in Toxoplasma gondii ME49
Subsystem of model_Tgondii_sampler (BioSystemsUM/merlinv4_paper), a genome-scale metabolic model of Toxoplasma gondii ME49. It holds 15 reactions and 23 genes.

reaction | equation | compartment | EC | gene rule | PMID
R00342__in: (S)-Malate + NAD+ <=> Oxaloacetate + NADH + H+ | NAD+ + (S)-Malate ⇌ H+ + NADH + Oxaloacetate | inside | 1.1.1.37, 1.1.1.299 | LDH2 or MDH or LDH1 | -
R00341__in: ATP + Oxaloacetate <=> ADP + Phosphoenolpyruvate + CO2 | ATP + Oxaloacetate ⇌ Phosphoenolpyruvate + ADP + CO2 | inside | 4.1.1.49 | TGME49_289930 or TGME49_289650 | -
R00355__in: L-Aspartate + 2-Oxoglutarate <=> Oxaloacetate + L-Glutamate | L-Aspartate + 2-Oxoglutarate ⇌ L-Glutamate + Oxaloacetate | inside | 2.6.1.1 | TGME49_314295 or TGME49_248600 | -
R00258__in: L-Alanine + 2-Oxoglutarate <=> Pyruvate + L-Glutamate | L-Alanine + 2-Oxoglutarate ⇌ L-Glutamate + Pyruvate | inside | 2.6.1.2 | TGME49_264030 | -
R00762__in: D-Fructose 1,6-bisphosphate + H2O <=> D-Fructose 6-phosphate + Orthophosphate | H2O + D-Fructose 1,6-bisphosphate ⇌ D-Fructose 6-phosphate + Orthophosphate | inside | 3.1.3.11 | TGME49_247510 or TGME49_205380 | -
R01067__in: D-Fructose 6-phosphate + D-Glyceraldehyde 3-phosphate <=> D-Erythrose 4-phosphate + D-Xylulose 5-phosphate | D-Fructose 6-phosphate + D-Glyceraldehyde 3-phosphate ⇌ D-Xylulose 5-phosphate + D-Erythrose 4-phosphate | inside | 2.2.1.1 | TGME49_318310 | -
R01529__in: D-Ribulose 5-phosphate <=> D-Xylulose 5-phosphate | D-Ribulose 5-phosphate ⇌ D-Xylulose 5-phosphate | inside | 5.1.3.1 | TGME49_247670 | -
R01641__in: Sedoheptulose 7-phosphate + D-Glyceraldehyde 3-phosphate <=> D-Ribose 5-phosphate + D-Xylulose 5-phosphate | Sedoheptulose 7-phosphate + D-Glyceraldehyde 3-phosphate ⇌ D-Xylulose 5-phosphate + D-Ribose 5-phosphate | inside | 2.2.1.1 | TGME49_318310 | -
R01056__in: D-Ribose 5-phosphate <=> D-Ribulose 5-phosphate | D-Ribose 5-phosphate ⇌ D-Ribulose 5-phosphate | inside | 5.3.1.6 | TGME49_239310 | -
R01829__in: Sedoheptulose 1,7-bisphosphate <=> Glycerone phosphate + D-Erythrose 4-phosphate | Sedoheptulose 1,7-bisphosphate ⇌ Glycerone phosphate + D-Erythrose 4-phosphate | inside | 4.1.2.13 | TGME49_321900 or TGME49_236050 or TGME49_236040 | -
R01015__in: D-Glyceraldehyde 3-phosphate <=> Glycerone phosphate | D-Glyceraldehyde 3-phosphate ⇌ Glycerone phosphate | inside | 5.3.1.1 | TPI-II or TPI-I | -
R01068__in: D-Fructose 1,6-bisphosphate <=> Glycerone phosphate + D-Glyceraldehyde 3-phosphate | D-Fructose 1,6-bisphosphate ⇌ Glycerone phosphate + D-Glyceraldehyde 3-phosphate | inside | 4.1.2.13 | TGME49_321900 or TGME49_236050 or TGME49_236040 | -
R01061__in: D-Glyceraldehyde 3-phosphate + Orthophosphate + NAD+ <=> 3-Phospho-D-glyceroyl phosphate + NADH + H+ | NAD+ + Orthophosphate + D-Glyceraldehyde 3-phosphate ⇌ H+ + NADH + 3-Phospho-D-glyceroyl phosphate | inside | 1.2.1.59, 1.2.1.12 | GAPDH2 or GAPDH1 | -
R01512__in: ATP + 3-Phospho-D-glycerate <=> ADP + 3-Phospho-D-glyceroyl phosphate | ATP + 3-Phospho-D-glycerate ⇌ ADP + 3-Phospho-D-glyceroyl phosphate | inside | 2.7.2.3 | PGKII or PGKI | -
R01845__in: Sedoheptulose 1,7-bisphosphate + H2O <=> Sedoheptulose 7-phosphate + Orthophosphate | H2O + Sedoheptulose 1,7-bisphosphate ⇌ Orthophosphate + Sedoheptulose 7-phosphate | inside | 3.1.3.11, 3.1.3.37 | TGME49_247510 or TGME49_205380 or TGME49_235700 | -

Genes: TGME49_289930, TGME49_289650, LDH2, MDH, LDH1, TPI-II, TPI-I, TGME49_247510, TGME49_205380, TGME49_235700, TGME49_239310, TGME49_321900, TGME49_236050, TGME49_236040, PGKII, PGKI, TGME49_247670, TGME49_318310, TGME49_314295, TGME49_248600, TGME49_264030, GAPDH2, GAPDH1